One subsystem of StreptococcusAgalactiae.mdl (vicru93/Community-scale-metabolic-modelling-in-AD), a genome-scale metabolic model of an organism or community that the file does not name: 14 reactions and 14 genes.
The model file names no subsystems; reactions are grouped by the subsystem or pathway that their identifiers have in BiGG, VMH, KEGG or MetaCyc, so a group may be only a fragment of its pathway.

- Dihydroneopterin <-> Glycolaldehyde + 6-hydroxymethyl dihydropterin in the cytosol. 2-amino-4-hydroxy-6-(D-erythro-1,2,3-trihydroxypropyl)-7,8-dihydropteridine glycolaldehyde-lyase (EC 4.1.2.25), encoded by REF_Streptococcus_agalactiae_RAST.CDS.1098 and REF_Streptococcus_agalactiae_RAST.CDS.1098_mRNA. Rhea 10543, 10541; KEGG R03504; MetaNetX MNXR125603.
- ATP + 6-hydroxymethyl dihydropterin -> AMP + H+ + 2-Amino-4-hydroxy-6-hydroxymethyl-7-8-dihydropteridinediphosphate in the cytosol. ATP:2-amino-4-hydroxy-6-hydroxymethyl-7,8-dihydropteridine 6'-pyrophosphotransferase (EC 2.7.6.3), encoded by REF_Streptococcus_agalactiae_RAST.CDS.1097_mRNA and REF_Streptococcus_agalactiae_RAST.CDS.1097. Rhea 11413, 11415; KEGG R03503; MetaNetX MNXR141999, MNXR100694.
- ABEE + 2-Amino-4-hydroxy-6-hydroxymethyl-7-8-dihydropteridinediphosphate -> PPi + H+ + Dihydropteroate in the cytosol. 2-amino-4-hydroxy-6-hydroxymethyl-7,8-dihydropteridine-diphosphate:4-aminobenzoate 2-amino-4-hydroxydihydropteridine-6-methenyltransferase (EC 2.5.1.15), encoded by (REF_Streptococcus_agalactiae_RAST.CDS.1099 and REF_Streptococcus_agalactiae_RAST.CDS.1099_mRNA) or (REF_Streptococcus_agalactiae_RAST.CDS.1097_mRNA and REF_Streptococcus_agalactiae_RAST.CDS.1097). Rhea 19952, 19950; KEGG R03067; MetaNetX MNXR138353, MNXR140085.
- ABEE + 6-hydroxymethyl dihydropterin <-> H2O + Dihydropteroate in the cytosol. 2-amino-4-hydroxy-6-hydroxymethyl-7,8-dihydropteridine:4-aminobenzoate 2-amino-4-hydroxydihydropteridine-6-methenyltransferase (EC 2.5.1.15), encoded by (REF_Streptococcus_agalactiae_RAST.CDS.1099 and REF_Streptococcus_agalactiae_RAST.CDS.1099_mRNA) or (REF_Streptococcus_agalactiae_RAST.CDS.1097_mRNA and REF_Streptococcus_agalactiae_RAST.CDS.1097). Rhea 30890; KEGG R03066; MetaNetX MNXR140386, MNXR139168.
- ATP + L-Glutamate + Dihydropteroate -> ADP + Phosphate + H+ + Dihydrofolate in the cytosol. 7,8-dihydropteroate:L-glutamate ligase (ADP-forming) (EC 6.3.2.12, 6.3.2.17), encoded by REF_Streptococcus_agalactiae_RAST.CDS.1101. Rhea 23587, 23585; KEGG R02237; MetaNetX MNXR140043, MNXR138234.
- NADH + H+ + Dihydrobiopterin <-> NAD + Tetrahydrobiopterin in the cytosol. 5,6,7,8-tetrahydrobiopterin:NAD+ oxidoreductase (EC 1.6.99.7, 1.5.1.34), encoded by REF_Streptococcus_agalactiae_RAST.CDS.1419 and REF_Streptococcus_agalactiae_RAST.CDS.1204. Rhea 32254; KEGG R01793; MetaNetX MNXR139064.
- NADPH + H+ + Dihydrobiopterin <-> NADP + Tetrahydrobiopterin in the cytosol. 5,6,7,8-tetrahydrobiopterin:NADP+ oxidoreductase (EC 1.5.1.34), encoded by REF_Streptococcus_agalactiae_RAST.CDS.1419 and REF_Streptococcus_agalactiae_RAST.CDS.1204. Rhea 32250; KEGG R01794; MetaNetX MNXR139065.
- L-Glutamine + Chorismate <-> L-Glutamate + ADC in the cytosol. chorismate:L-glutamine aminotransferase (EC 2.6.1.85), encoded by REF_Streptococcus_agalactiae_RAST.CDS.459_mRNA and REF_Streptococcus_agalactiae_RAST.CDS.1466 and REF_Streptococcus_agalactiae_RAST.CDS.459. Rhea 11675; KEGG R01716; MetaNetX MNXR95440.
- ATP + L-Glutamate + Tetrahydrofolate -> ADP + Phosphate + H+ + THF-L-glutamate in the cytosol. Tetrahydrofolate:L-glutamate gamma-ligase (ADP-forming) (EC 6.3.2.17), encoded by REF_Streptococcus_agalactiae_RAST.CDS.1101. KEGG R00942; MetaNetX MNXR139015.
- ADC -> Pyruvate + H+ + ABEE in the cytosol. 4-amino-4-deoxychorismate pyruvate-lyase (EC 4.1.3.38), encoded by REF_Streptococcus_agalactiae_RAST.CDS.1466. Rhea 16204; KEGG R05553; MetaNetX MNXR95436.
- H2O + GTP -> Formamidopyrimidine nucleoside triphosphate in the cytosol. GTP 8,9-hydrolase (EC 3.5.4.16), encoded by REF_Streptococcus_agalactiae_RAST.CDS.1100. KEGG R00428; MetaNetX MNXR138935.
- H2O + Formamidopyrimidine nucleoside triphosphate <-> Formate + H+ + 2,5-Diaminopyrimidine nucleoside triphosphate in the cytosol. formamidopyrimidine nucleoside triphosphate amidohydrolase (EC 3.5.4.16), encoded by REF_Streptococcus_agalactiae_RAST.CDS.1100. KEGG R05046; MetaNetX MNXR138945.
- 2,5-Diaminopyrimidine nucleoside triphosphate <-> 2,5-Diamino-6-(5'-triphosphoryl-3',4'-trihydroxy-2'-oxopentyl)- amino-4-oxopyrimidine in the cytosol. 2,5-Diaminopyrimidine nucleoside triphosphate mutase (EC 3.5.4.16), encoded by REF_Streptococcus_agalactiae_RAST.CDS.1100. KEGG R05048; MetaNetX MNXR105383.
- 2,5-Diamino-6-(5'-triphosphoryl-3',4'-trihydroxy-2'-oxopentyl)- amino-4-oxopyrimidine -> H2O + 7,8-Dihydroneopterin 3'-triphosphate in the cytosol. 2-Amino-4-hydroxy-6-(erythro-1,2,3-trihydroxypropyl) dihydropteridine triphosphate hydrolase (EC 3.5.4.16), encoded by REF_Streptococcus_agalactiae_RAST.CDS.1100 or REF_Streptococcus_agalactiae_RAST.CDS.1186. KEGG R04639; MetaNetX MNXR105370.

Subsystem: Folate biosynthesis